# phospholipid biosynthesis CL(16:0/15:0cyclo/18:1(9Z)/16:0) (PW001242)

Organism: Escherichia coli K-12 MG1655
Source: ECMDB

## Reactions of these enzymes among the pathway's metabolites
1. Dihydroxyacetone phosphate + Hydrogen Ion + NADPH => NADP + Glycerol 3-phosphate; enzyme: Glycerol-3-phosphate dehydrogenase [NAD(P)+] (gpsA)
2. DG(19:1(9Z)/18:1(9Z)/0:0) + Hydrogen Ion + Cytidine triphosphate => Pyrophosphate + CDP-DG(19:1(9Z)/18:1(9Z)); enzyme: Phosphatidate cytidylyltransferase (cdsA)
3. CDP-DG(19:1(9Z)/18:1(9Z)) + Glycerol 3-phosphate => Hydrogen Ion + Cytidine monophosphate + PGP(18:1(9Z)/18:1(9Z)); enzyme: CDP-diacylglycerol--glycerol-3-phosphate 3-phosphatidyltransferase (pgsA)
4. CDP-DG(19:1(9Z)/18:1(9Z)) + Glycerol 3-phosphate => PGP(16:0/16:0) + Cytidine monophosphate + Hydrogen Ion; enzyme: CDP-diacylglycerol--glycerol-3-phosphate 3-phosphatidyltransferase (pgsA)
5. PGP(16:0/16:0) + Water => PG(16:0/16:0) + Phosphate; enzyme: Phosphatidylglycerophosphatase A (pgpA), Phosphatidylglycerophosphatase B (pgpB)

## Proteins
1-acyl-sn-glycerol-3-phosphate acyltransferase (plsC, b3018, P26647); Acyl carrier protein (acpP, b1094, P0A6A8); CDP-diacylglycerol--glycerol-3-phosphate 3-phosphatidyltransferase (pgsA, b1912, P0ABF8); CDP-diacylglycerol--serine O-phosphatidyltransferase (pssA, b2585, P23830); Cardiolipin synthase C (clsC, b1046, P75919); Glycerol-3-phosphate acyltransferase (plsB, b4041, P0A7A7); Glycerol-3-phosphate dehydrogenase [NAD(P)+] (gpsA, b3608, P0A6S7); Phosphatidate cytidylyltransferase (cdsA, b0175, P0ABG1); Phosphatidylglycerophosphatase A (pgpA, b0418, P18200); Phosphatidylglycerophosphatase B (pgpB, b1278, P0A924); Phosphatidylserine decarboxylase proenzyme (psd, b4160, P0A8K1)

## Metabolites
CDP-DG(19:1(9Z)/18:1(9Z)); CL(16:0/15:0cyclo/18:1(9Z)/16:0); Carbon dioxide; Coenzyme A; Cytidine monophosphate; Cytidine triphosphate; DG(19:1(9Z)/18:1(9Z)/0:0); Dihydroxyacetone phosphate; Ethanolamine; Glycerol 3-phosphate; Hydrogen ion; L-Serine; LPA(18:1(9Z)/0:0); NADP; NADPH; Octadecenoyl-CoA (N-C18:1CoA); PE(15:0/18:1(9Z)); PE(18:1(9Z)/15:0); PG(16:0/16:0); PGP(16:0/16:0); PGP(18:1(9Z)/18:1(9Z)); PS(15:0/19:iso); PS(19:iso/18:1(9Z)); Phosphate; Pyrophosphate; Stearoyl-CoA; Water